AGORA2 Escherichia coli O104 H4 str H112180280: Alanine and aspartate metabolism
Organism: Escherichia coli O104 H4 str H112180280
12 reactions and 18 genes.

- L-alanine <-> D-alanine in the cytosol. Alanine Racemase (EC 5.1.1.1), encoded by 1042804.3.829.peg or 1042804.3.5066.peg.
- 2 D-alanine + ATP -> ADP + D-Alanyl-D-alanine + proton + hydrogenphosphate in the cytosol. D-alanine--D-alanine ligase (EC 6.3.2.4), no gene assigned.
- D-alanine + Flavin adenine dinucleotide oxidized + Water -> Flavin adenine dinucleotide reduced + Ammonium + Pyruvate in the cytosol. D-Amino acid dehydrogenase (EC 1.4.99.1), encoded by WP_001266908.1 or GQU_RS0208615.
- N-acetyl-L-aspartate(2-) + Water -> Acetate + L-aspartate in the cytosol. N-Acetyl-L-Aspartate Amidohydrolase (EC 3.5.1.15), encoded by GQU_RS0212230.
- L-aspartate + ATP + L-citrulline -> AMP + N(omega)-(L-Arginino)succinate + proton + Diphosphate in the cytosol. Argininosuccinate Synthase (EC 6.3.4.5), encoded by 1042804.3.3314_23.peg.
- N(omega)-(L-Arginino)succinate <-> L-arginine + Fumarate in the cytosol. Argininosuccinate Lyase (EC 4.3.2.1), encoded by 1042804.3.4777_26.peg or 1042804.3.789_25.peg.
- L-aspartate + ATP + L-glutamine + Water -> AMP + L-asparagine + L-glutamate + proton + Diphosphate in the cytosol. Asparagine Synthase (Glutamine-Hydrolysing) (EC 6.3.5.4), encoded by 1042804.3.88_11.peg.
- L-aspartate + ATP + Ammonium <-> ADP + L-asparagine + proton + hydrogenphosphate in the cytosol. L Aspartate ammonia ligase ADP forming, encoded by GQU_RS0219350.
- L-asparagine + Water -> L-aspartate + Ammonium in the cytosol. L-Asparagine Amidohydrolase / Cyanoamino Acid Metabolism / Nitrogen Metabolism Ec:3.5.1.1 Ec:3.5.1.38, encoded by 1042804.3.1544_16.peg or 1042804.3.4726_15.peg.
- L-aspartate + ATP + Ammonium -> AMP + L-asparagine + proton + Diphosphate in the cytosol. asparagine synthetase (EC 6.3.1.1), encoded by 1042804.3.2648.peg.
- L-aspartate -> Fumarate + Ammonium in the cytosol. L-aspartase (EC 4.3.1.1), encoded by WP_000069437.1 or GQU_RS0200190.
- 2-Oxoglutarate + L-aspartate <-> L-glutamate + Oxaloacetate in the cytosol. Aspartate Transaminase (EC 2.6.1.1), encoded by 1042804.3.1104.peg or 1042804.3.402.peg or 1042804.3.4255.peg.